A KEGG organism pathway
Organism: Corynebacterium ulcerans BR-AD22 (Prokaryotes > Bacteria > Actinomycetota > Corynebacterium)
Genes are placed on KEGG's reference pathway by orthology. The organism may not use every step.

## Reactions
  D-Glucose 1-phosphate => dTDP-glucose. dTTP + D-Glucose 1-phosphate <=> Diphosphate + dTDP-glucose (R02328, EC 2.7.7.24). Catalysed by glucose-1-phosphate thymidylyltransferase: CULC22_00279.
  dTDP-glucose => dTDP-4-oxo-6-deoxy-D-glucose. dTDP-glucose <=> dTDP-4-oxo-6-deoxy-D-glucose + H2O (R06513, EC 4.2.1.46). Catalysed by dTDP-glucose 4,6-dehydratase: rmlB (CULC22_00281).

The pathway described above: Acarbose and validamycin biosynthesis - Corynebacterium ulcerans BR-AD22
KEGG pathway cul00525
Class: Metabolism > Biosynthesis of other secondary metabolites
